GCA_900537995.1 (dienerlab/2026_strain_course): L-lysine biosynthesis VI
Organism: an organism or community that the file does not name
8 reactions and 9 genes.

- ATP + L-Aspartate ⇌ ADP + 4-Phospho-L-aspartate in the cytosol. ATP:L-aspartate 4-phosphotransferase (EC 2.7.2.4), encoded by LR027880_1_695. KEGG R00480; MetaNetX MNXR96085.
- Phosphate + NADP + L-Aspartate4-semialdehyde ⇌ H+ + NADPH + 4-Phospho-L-aspartate in the cytosol. L-Aspartate-4-semialdehyde:NADP+ oxidoreductase (phosphorylating) (EC 1.2.1.11), encoded by LR027880_1_1750. KEGG R02291; MetaNetX MNXR96039.
- Pyruvate + L-Aspartate4-semialdehyde → H2O + H+ + (2S,4S)-4-Hydroxy-2,3,4,5-tetrahydrodipicolinate in the cytosol. L-Aspartate-4-semialdehyde hydro-lyase (adding pyruvate and cyclizing) (EC 4.3.3.7), encoded by LR027880_1_2845.
- H+ + NADH + (2S,4S)-4-Hydroxy-2,3,4,5-tetrahydrodipicolinate → H2O + NAD + tetrahydrodipicolinate in the cytosol. 2,3,4,5-Tetrahydrodipicolinate:NAD+ oxidoreductase (EC 1.17.1.8), encoded by LR027880_1_2844.
- 2-Oxoglutarate + LL-2,6-Diaminopimelate ⇌ H2O + H+ + L-Glutamate + tetrahydrodipicolinate in the cytosol. LL-2,6-diaminoheptanedioate:2-oxoglutarate aminotransferase (EC 2.6.1.83), encoded by LR027880_1_3020 or LR027880_1_3158 or LR027880_1_3347. KEGG R07613; MetaNetX MNXR97144.
- H+ + NADPH + (2S,4S)-4-Hydroxy-2,3,4,5-tetrahydrodipicolinate → H2O + NADP + tetrahydrodipicolinate in the cytosol. 2,3,4,5-Tetrahydrodipicolinate:NADP+ oxidoreductase (EC 1.17.1.8), encoded by LR027880_1_2844.
- LL-2,6-Diaminopimelate ⇌ meso-2,6-Diaminopimelate in the cytosol. LL-2,6-Diaminoheptanedioate 2-epimerase (EC 5.1.1.7), encoded by LR027880_1_1629 or LR027880_1_2645. KEGG R02735; MetaNetX MNXR97143.
- H+ + meso-2,6-Diaminopimelate → CO2 + L-Lysine in the cytosol. meso-2,6-diaminoheptanedioate carboxy-lyase (L-lysine-forming) (EC 4.1.1.20), no gene assigned. KEGG R00451; MetaNetX MNXR97141.

Genes: LR027880_1_695, LR027880_1_1750, LR027880_1_2845, LR027880_1_1629, LR027880_1_2645, LR027880_1_2844, LR027880_1_3020, LR027880_1_3158, LR027880_1_3347